Inositol phosphate metabolism in Gardnerella pickettii JCP8017B
Subsystem of 1261063.4 (emmamglass/Gardnerella_Pangenome), a genome-scale metabolic model of Gardnerella pickettii JCP8017B. It holds 3 reactions and 1 gene.
The model file names no subsystems; reactions are grouped by the subsystem or pathway that their identifiers have in BiGG, VMH, KEGG or MetaCyc, so a group may be only a fragment of its pathway.
The model names genes by KEGG entries, such as gvg:HMPREF0421_20796. These are probably homologs, not this organism's own genes.

1. 1D-myo-Inositol 1-phosphate phosphohydrolase (rxn30897_c), EC 3.1.3.25
   Inositol 1-phosphate + H2O → L-Inositol + Phosphate  (cytosol)
   Genes: gvg:HMPREF0421_20796

2. CDPdiacylglycerol:myo-inositol 3-phosphatidyltransferase (rxn06046_c), EC 2.7.8.11
   L-Inositol + CDP-diacylglycerol ⇌ 1-Phosphatidyl-myo-inositol + CMP + H+  (cytosol)

3. 1D-myo-Inositol 4-phosphate phosphohydrolase (rxn28169_c), EC 3.1.3.25
   Inositol 4-phosphate + H2O → Phosphate + L-Inositol  (cytosol)
   Genes: gvg:HMPREF0421_20796